Pantothenate and CoA biosynthesis in Leuconostoc mesenteroides subsp. mesenteroides J18
Subsystem of Path2Models BMID000000141927, a genome-scale metabolic model of Leuconostoc mesenteroides subsp. mesenteroides J18. It holds 15 reactions and 13 genes.
The model assigns no subsystems; reactions are grouped by the KEGG pathway of their KEGG reaction, so a group may be only a fragment of its pathway. Arrows are two-way because the pipeline did not curate directions.

1. pyruvate:pyruvate acetaldehydetransferase (decarboxylating), EC 2.2.1.6, 4.1.3.18
   H(+) + 2 pyruvate <-> CO(2) + 2-acetyllactate  (intracellular)
   Genes: MI1_02320 or MI1_08555 or MI1_08560
   KEGG R00006, R00226

2. 2,3-Dihydroxy-3-methylbutanoate:NADP+ oxidoreductase (isomerizing), EC 1.1.1.86
   H(+) + 2-acetyllactate + NADPH <-> NADP(+) + 2,3-dihydroxy-3-methylbutanoate  (intracellular)
   Genes: MI1_08550
   KEGG R03051, R04439

3. 2,3-Dihydroxy-3-methylbutanoate hydro-lyase, EC 4.2.1.9
   2,3-dihydroxy-3-methylbutanoate <-> H2O + 3-methyl-2-oxobutanoate  (intracellular)
   Genes: MI1_08965
   KEGG R01209, R04441

4. L-Valine:2-oxoglutarate aminotransferase, EC 2.6.1.42, 2.6.1.6
   3-methyl-2-oxobutanoate + L-glutamate <-> L-valine zwitterion + 2-oxoglutarate  (intracellular)
   Genes: MI1_05780
   KEGG R01214

5. (R)-Pantoate:NADP+ 2-oxidoreductase, EC 1.1.1.169
   H(+) + NADPH + 2-dehydropantoate <-> NADP(+) + (R)-pantoate  (intracellular)
   Genes: MI1_01035 or MI1_06550
   KEGG R02472

6. N-[(R)-4'-Phosphopantothenoyl]-L-cysteine carboxy-lyase, EC 4.1.1.36
   H(+) + N-[(R)-4-phosphonatopantothenoyl]-L-cysteinate <-> CO(2) + D-pantetheine 4'-phosphate  (intracellular)
   Genes: MI1_05405
   KEGG R03269

7. ATP:pantothenate 4'-phosphotransferase, EC 2.7.1.33, 2.7.1.34
   H(+) + D-pantetheine 4'-phosphate + ADP <-> pantetheine + ATP  (intracellular)
   Genes: MI1_08150
   KEGG R02971

8. ATP:pantetheine-4'-phosphate adenylyltransferase, EC 2.7.7.3
   H(+) + ATP + D-pantetheine 4'-phosphate <-> diphosphate(3-) + 3'-dephospho-CoA(2-)  (intracellular)
   Genes: MI1_07150
   KEGG R03035

9. ATP:dephospho-CoA 3'-phosphotransferase, EC 2.7.1.24
   H(+) + CoA + ADP <-> ATP + 3'-dephospho-CoA(2-)  (intracellular)
   Genes: MI1_02360
   KEGG R00130

10. Dephospho-CoA nucleotidohydrolase, EC 3.6.1.9
   H2O + 3'-dephospho-CoA(2-) <-> 2 H(+) + AMP + D-pantetheine 4'-phosphate  (intracellular)
   Genes: MI1_07150
   KEGG R03036

11. (R)-4'-Phosphopantothenate:L-cysteine ligase, EC 6.3.2.5
   H(+) + diphosphate(3-) + AMP + N-[(R)-4-phosphonatopantothenoyl]-L-cysteinate <-> ATP + (R)-4'-phosphopantothenate + L-cysteine zwitterion  (intracellular)
   Genes: MI1_05405
   KEGG R04230

12. (R)-4'-Phosphopantothenate:L-cysteine ligase, EC 6.3.2.5
   (R)-4'-phosphopantothenate + L-cysteine zwitterion + CTP(3-) <-> H(+) + diphosphate(3-) + CMP + N-[(R)-4-phosphonatopantothenoyl]-L-cysteinate  (intracellular)
   Genes: MI1_05405
   KEGG R04231

13. ATP:pantothenate 4'-phosphotransferase, EC 2.7.1.33
   H(+) + N-[(R)-4-phosphonatopantothenoyl]-L-cysteinate + ADP <-> ATP + N-[(R)-pantothenoyl]-L-cysteinate  (intracellular)
   Genes: MI1_08150
   KEGG R04391

14. ATP:pantothenate 4'-phosphotransferase, EC 2.7.1.33
   H(+) + (R)-4'-phosphopantothenate + ADP <-> ATP + (R)-pantothenate  (intracellular)
   Genes: MI1_08150
   KEGG R03018

15. CoA:apo-[acyl-carrier-protein] pantetheinephosphotransferase, EC 2.7.8.-, 2.7.8.7
   CoA + apo-[acyl-carrier protein] <-> adenosine 3',5'-bisphosphate + holo-[acyl-carrier protein]  (intracellular)
   Genes: MI1_07890
   KEGG R01625